Cyanoamino acid metabolism in Methylococcus capsulatus (strain ATCC 33009 / NCIMB 11132 / Bath)
Subsystem of Path2Models BMID000000141026, a genome-scale metabolic model of Methylococcus capsulatus (strain ATCC 33009 / NCIMB 11132 / Bath). It holds 12 reactions and 6 genes.
The model assigns no subsystems; reactions are grouped by the KEGG pathway of their KEGG reaction, so a group may be only a fragment of its pathway. Arrows are two-way because the pipeline did not curate directions.

1. 5,10-Methylenetetrahydrofolate:glycine hydroxymethyltransferase, EC 2.1.2.1
   (6R)-5,10-methylenetetrahydrofolate + H2O + glycine ⇌ L-serine + (6S)-5,6,7,8-tetrahydrofolate  (intracellular)
   Genes: glyA or gcvT

2. alpha-Aminopropiononitrile aminohydrolase, EC 3.5.5.1
   H(+) + 2 H2O + alpha-aminopropionitrile ⇌ NH4(+) + alanine  (intracellular)
   Genes: MCA_RS01885

3. gamma-Amino-gamma-cyanobutanoate aminohydrolase, EC 3.5.5.1
   2 H2O + gamma-Amino-gamma-cyanobutanoate ⇌ NH4(+) + glutamate(1-)  (intracellular)
   Genes: MCA_RS01885

4. L-aspartate:ammonia ligase (AMP-forming), EC 6.3.1.1, 6.3.5.4
   H(+) + diphosphate(3-) + AMP + L-asparagine zwitterion ⇌ NH4(+) + ATP + L-aspartate(1-)  (intracellular)
   Genes: asnB or asnB or asnB

5. L-Asparagine amidohydrolase, EC 3.5.1.1, 3.5.1.38, 3.5.5.4
   NH4(+) + L-aspartate(1-) ⇌ L-asparagine zwitterion + H2O  (intracellular)
   Genes: asnB or asnB or asnB

6. (5-Glutamyl)-peptide:amino-acid 5-glutamyltransferase, EC 2.3.2.2
   H2O + gamma-Glutamyl-beta-cyanoalanine ⇌ H(+) + 3-cyano-L-alaninate + L-glutamate  (intracellular)
   Genes: ggt

7. gamma-Glutamyl-beta-aminopropiononitrile amidohydrolase, EC 2.3.2.2
   H2O + gamma-glutamyl-beta-aminopropiononitrile ⇌ β-aminopropionitrile + L-glutamate  (intracellular)
   Genes: ggt

8. RXN-5341.c, EC 3.2.1.21
   H2O + linamarin ⇌ beta-D-glucose + 2-hydroxy-2-methylpropanenitrile  (intracellular)
   Genes: MCA_RS07755

9. RXN-9674.c, EC 3.2.1.21
   beta-D-glucose + (2R)-2-hydroxy-2-methylbutanenitrile ⇌ lotaustralin + H2O  (intracellular)
   Genes: MCA_RS07755

10. RXN-9588.c, EC 3.2.1.-, 3.2.1.21
   H2O + dhurrin ⇌ beta-D-glucose + (S)-4-hydroxymandelonitrile  (intracellular)
   Genes: MCA_RS07755

11. amygdalin beta-glucosidase, EC 3.2.1.117, 3.2.1.21
   H2O + (R)-amygdalin ⇌ (R)-prunasin + D-glucopyranose  (intracellular)
   Genes: MCA_RS07755

12. (R)-Prunasin beta-D-glucohydrolase, EC 3.2.1.118, 3.2.1.21
   H2O + (R)-prunasin ⇌ mandelonitrile + D-glucopyranose  (intracellular)
   Genes: MCA_RS07755